One subsystem of AGORA2 Enterococcus faecalis ERV116, a genome-scale metabolic model of Enterococcus faecalis ERV116, version 2.01: 26 reactions and 47 genes.

reaction | equation | compartment | EC | gene rule | PMID
aldehyde dehydrogenase (aminoacetaldehyde, nad[c]) | Aminoacetaldehyde + H2O + NAD+ <-> Glycine + 2 H+ + NADH | cytosol | 1.2.1.3 | WP_002357511.1 or WP_002383875.1 | -
acetate kinase | Acetate + ATP <-> Acetyl phosphate + ADP | cytosol | 2.7.2.1 | HMPREF1329_RS18085 or WP_002357064.1 | -
phosphotransacetylase | Acetyl-CoA + phosphate <-> Acetyl phosphate + CoA | cytosol | 2.3.1.8 | WP_002355836.1 or HMPREF1329_RS04095 | -
(R)-Acetoin racemase | (R)-Acetoin <-> (S)-Acetoin | cytosol | - | HMPREF1329_RS12460 or WP_002354925.1 | -
alcohol dehydrogenase (glycerol) | D-Glyceraldehyde + H+ + NADH <-> Glycerol + NAD+ | cytosol | 1.1.1.1 | WP_002382342.1 or HMPREF1329_RS15600 or HMPREF1329_RS04340 or WP_002359028.1 or HMPREF1329_RS14705 | -
alcohol dehydrogenase (butanol) | butanol + NAD+ <-> Butanal + H+ + NADH | cytosol | 1.1.1.- | (HMPREF1329_RS06480 or WP_010714991.1) and unknown gene | -
Dihydroxyacetone phosphotransferase | glycerone + Phosphoenolpyruvate -> Dihydroxyacetone phosphate + Pyruvate | cytosol | 2.7.1.121 | HMPREF1329_RS13730 or HMPREF1329_RS13730 or HMPREF1329_RS13740 or HMPREF1329_RS13735 | -
Methylglyoxal Synthase | Dihydroxyacetone phosphate -> methylglyoxal + phosphate | cytosol | 4.2.3.3 | HMPREF1329_RS04145 or WP_002355823.1 | -
Lactoylglutathione Lyase | Reduced glutathione + methylglyoxal -> (R)-S-lactoylglutathionate(1-) | cytosol | 4.4.1.5 | HMPREF1329_RS16540 or WP_002358003.1 | -
Hydroxyacylglutathione Hydrolase | H2O + (R)-S-lactoylglutathionate(1-) -> Reduced glutathione + H+ + D-lactate | cytosol | 3.1.2.6 | HMPREF1329_RS10500 | -
D-Lactate dehydrogenase irreversible | 2 Ferricytochrome c + D-lactate -> 2 Ferrocytochrome C + 2 H+ + Pyruvate | cytosol | 1.1.2.4, 1.1.2.5 | HMPREF1329_RS09235 | -
2-Hydroxyethylenedicarboxylate carboxy-lyase (pyruvate-forming) | CO2 + Pyruvate <-> enol-Oxaloacetate + H+ | cytosol | - | WP_002355939.1 | -
2-aceto-2-hydroxybutanoate synthase | 2-Oxobutanoate + H+ + Pyruvate -> (S)-2-Aceto-2-hydroxybutanoate + CO2 | cytosol | 2.2.1.6 | WP_002357923.1 | -
D-Lactate Dehydrogenase | D-lactate + NAD+ <-> H+ + NADH + Pyruvate | cytosol | 1.1.1.28 | HMPREF1329_RS09235 or HMPREF1329_RS09235 | -
pyruvate formate lyase | CoA + Pyruvate -> Acetyl-CoA + Formate | cytosol | 2.3.1.54 | HMPREF1329_RS14605 or HMPREF1329_RS14600 | -
acetaldehyde dehydrogenase (acetylating) | Acetaldehyde + CoA + NAD+ <-> Acetyl-CoA + H+ + NADH | cytosol | 1.2.1.10 | HMPREF1329_RS04340 or HMPREF1329_RS14660 | -
Acetyl-CoA:carbon-dioxide ligase (ADP-forming) | Acetyl-CoA + Carboxybiotin-carboxyl-carrier protein -> Holocarboxylase (biotin covalent bound to Lys residue of apoC) + Malonyl-CoA | cytosol | 6.4.1.2 | HMPREF1329_RS04045 and HMPREF1329_RS04040 | -
Pyruvate-flavodoxin oxidoreductase (EC 1.2.7.-) | Acetyl-CoA + CO2 + Reduced ferredoxin <-> CoA + Oxidized ferredoxin + H+ + Pyruvate | cytosol | 1.2.7.1 | HMPREF1329_RS09805 or HMPREF1329_RS07680 | -
D-lactate dehydrogenase | D-lactate + Ubiquinone-8 -> Pyruvate + Ubiquinol-8 | cytosol | 1.1.2.4 | HMPREF1329_RS09235 | -
Lactaldehyde Dehydrogenase | H2O + (S)-lactaldehyde + NAD+ -> 2 H+ + L-lactate + NADH | cytosol | 1.2.1.22 | HMPREF1329_RS06195 | -
S lactate acetaldehyde lyase formate forming | L-lactate -> Acetaldehyde + Formate | cytosol | - | HMPREF1329_RS06550 | -
L-Lactate dehydrogenase, irreversible | 2 Ferricytochrome c + L-lactate -> 2 Ferrocytochrome C + 2 H+ + Pyruvate | cytosol | - | HMPREF1329_RS11685 or WP_002355458.1 or HMPREF1329_RS06190 or WP_002356251.1 | -
L-Lactate dehydrogenase (ubiquinone) | L-lactate + Ubiquinone-8 -> Pyruvate + Ubiquinol-8 | cytosol | 1.1.2.3 | HMPREF1329_RS06190 or WP_002356251.1 or HMPREF1329_RS11685 or WP_002355458.1 | -
L-Lactate dehydrogenase (menaquinone) | L-lactate + Menaquinone 8 -> Menaquinol 8 + Pyruvate | cytosol | 1.1.2.3 | WP_002355458.1 or HMPREF1329_RS11685 or HMPREF1329_RS06190 or WP_002356251.1 | -
Malic Enzyme (NADP) | L-malate + NADP+ -> CO2 + NADPH + Pyruvate | cytosol | 1.1.1.40 | HMPREF1329_RS16855 | -
Pyrophosphate:acetate phosphotransferase | Acetate + Diphosphate -> Acetyl phosphate + phosphate | cytosol | - | WP_002383452.1 or HMPREF1329_RS08365 or WP_002366182.1 or HMPREF1329_RS09725 or HMPREF1329_RS06930 or HMPREF1329_RS13555 or WP_002382667.1 | -

Subsystem: Pyruvate metabolism